Metabolic pathways - Trueperella pyogenes TP6375 (part 4 of 5)
KEGG pathway tpy01100
Organism: Trueperella pyogenes TP6375 (Prokaryotes > Bacteria > Actinomycetota > Trueperella)
Genes are placed on KEGG's reference pathway by orthology. The organism may not use every step.

Further reactions:
* CoA <=> Acyl-carrier protein. CoA + Apo-[acyl-carrier protein] <=> Adenosine 3',5'-bisphosphate + Acyl-carrier protein (R01625, EC 2.7.8.7). Catalysed by holo-[acyl-carrier protein] synthase: CQ11_04120.
* Hexadecanoyl-[acp] <=> Palmitoyl-CoA. Hexadecanoyl-[acp] + CoA <=> Palmitoyl-CoA + Acyl-carrier protein (R10700, EC 2.3.1.-). Catalysed by fatty acid synthase, bacteria type: CQ11_04125.
* Propanoyl-CoA <=> Propanoyl phosphate. Propanoyl-CoA + Orthophosphate <=> Propanoyl phosphate + CoA (R00921, EC 2.3.1.8). Catalysed by phosphate acetyltransferase: CQ11_04360.
* Fumarate <=> L-Aspartate. L-Aspartate <=> Fumarate + Ammonia (R00490, EC 4.3.1.1). Catalysed by aspartate ammonia-lyase: aspA (CQ11_02480).
* L-Glutamate <=> D-Glutamate (R00260, EC 5.1.1.3). Catalysed by glutamate racemase: CQ11_03770.
* L-Glutamate <=> (S)-1-Pyrroline-5-carboxylate. (S)-1-Pyrroline-5-carboxylate + NAD+ + 2 H2O <=> L-Glutamate + NADH + H+ (R00707, EC 1.2.1.88). Catalysed by RHH-type transcriptional regulator, proline utilization regulon repressor / proline dehydrogenase / delta 1-pyrroline-5-carboxylate dehydrogenase: CQ11_05680.
* (4R)-4-Hydroxy-2-oxoglutarate <=> L-erythro-4-Hydroxyglutamate. L-erythro-4-Hydroxyglutamate + 2-Oxoglutarate <=> (4R)-4-Hydroxy-2-oxoglutarate + L-Glutamate (R05052, EC 2.6.1.1). Catalysed by aspartate aminotransferase: CQ11_04870.
* L-erythro-4-Hydroxyglutamate <=> L-1-Pyrroline-3-hydroxy-5-carboxylate. L-1-Pyrroline-3-hydroxy-5-carboxylate + NAD+ + 2 H2O <=> L-erythro-4-Hydroxyglutamate + NADH + H+ (R04444, EC 1.2.1.88). Catalysed by RHH-type transcriptional regulator, proline utilization regulon repressor / proline dehydrogenase / delta 1-pyrroline-5-carboxylate dehydrogenase: CQ11_05680.
* L-erythro-4-Hydroxyglutamate <=> L-1-Pyrroline-3-hydroxy-5-carboxylate. L-1-Pyrroline-3-hydroxy-5-carboxylate + NADP+ + 2 H2O <=> L-erythro-4-Hydroxyglutamate + NADPH + H+ (R04445, EC 1.2.1.88). Catalysed by RHH-type transcriptional regulator, proline utilization regulon repressor / proline dehydrogenase / delta 1-pyrroline-5-carboxylate dehydrogenase: CQ11_05680.
* L-erythro-4-Hydroxyglutamate <=> L-4-Hydroxyglutamate semialdehyde. L-erythro-4-Hydroxyglutamate + NADH + H+ <=> L-4-Hydroxyglutamate semialdehyde + NAD+ + H2O (R05051, EC 1.2.1.88). Catalysed by RHH-type transcriptional regulator, proline utilization regulon repressor / proline dehydrogenase / delta 1-pyrroline-5-carboxylate dehydrogenase: CQ11_05680.
* Pyridoxine <=> Pyridoxine phosphate. ATP + Pyridoxine <=> ADP + Pyridoxine phosphate (R01909, EC 2.7.1.35). Catalysed by pyridoxine kinase: CQ11_07435.
* Glycine <=> L-2-Amino-3-oxobutanoic acid. Acetyl-CoA + Glycine <=> CoA + L-2-Amino-3-oxobutanoic acid (R00371, EC 2.3.1.29). Catalysed by glycine C-acetyltransferase: CQ11_06980.
* L-Threonine <=> L-2-Amino-3-oxobutanoic acid. L-Threonine + NAD+ <=> L-2-Amino-3-oxobutanoic acid + NADH + H+ (R01465, EC 1.1.1.103). Catalysed by threonine 3-dehydrogenase: tdh (CQ11_06975).
* Ammonia <=> Carbamoyl phosphate. ATP + Ammonia + HCO3- <=> ADP + Carbamoyl phosphate + H2O (R00150, EC 2.7.2.2). Catalysed by carbamate kinase: CQ11_05515.
* Pyruvate <=> Acetyl-CoA. Pyruvate + CoA + NAD+ <=> Acetyl-CoA + CO2 + NADH + H+ (R00209, EC 1.2.1.104). Catalysed by pyruvate dehydrogenase E1 component: CQ11_01250; dihydrolipoyl dehydrogenase: CQ11_01140; pyruvate dehydrogenase E2 component (dihydrolipoyllysine-residue acetyltransferase): CQ11_01145.
* Pyruvate <=> Acetyl-CoA. Acetyl-CoA + Formate <=> CoA + Pyruvate (R00212, EC 2.3.1.54). Catalysed by formate C-acetyltransferase: CQ11_02460.
* Pyruvate <=> (S)-Lactate. (S)-Lactate + NAD+ <=> Pyruvate + NADH + H+ (R00703, EC 1.1.1.27). Catalysed by L-lactate dehydrogenase: CQ11_08885.
* Pyruvate <=> L-Cysteine. L-Cysteine + H2O <=> Hydrogen sulfide + Pyruvate + Ammonia (R00782, EC 4.4.1.13). Catalysed by cysteine-S-conjugate beta-lyase: CQ11_03715, CQ11_09230.
* L-Cystine <=> Thiocysteine. L-Cystine + H2O <=> Pyruvate + Ammonia + Thiocysteine (R02408, EC 4.4.1.13). Catalysed by cysteine-S-conjugate beta-lyase: CQ11_03715, CQ11_09230.
* L-Cysteate <=> 3-Sulfopyruvate. L-Cysteate + 2-Oxoglutarate <=> 3-Sulfopyruvate + L-Glutamate (R02433, EC 2.6.1.1). Catalysed by aspartate aminotransferase: CQ11_04870.
* D-Alanine <=> D-Alanyl-D-alanine. ATP + 2 D-Alanine <=> ADP + Orthophosphate + D-Alanyl-D-alanine (R01150, EC 6.3.2.4). Catalysed by D-alanine-D-alanine ligase: CQ11_03620, CQ11_07550.
* 3-Sulfinylpyruvate <=> 3-Sulfino-L-alanine. 3-Sulfino-L-alanine + 2-Oxoglutarate <=> 3-Sulfinylpyruvate + L-Glutamate (R02619, EC 2.6.1.1). Catalysed by aspartate aminotransferase: CQ11_04870.
* Mercaptopyruvate <=> L-Cysteine. L-Cysteine + 2-Oxoglutarate <=> Mercaptopyruvate + Glutamate (R00896, EC 2.6.1.1). Catalysed by aspartate aminotransferase: CQ11_04870.
* Phosphoenolpyruvate <=> Pyruvate. Nucleoside triphosphate + Pyruvate <=> NDP + Phosphoenolpyruvate (R02320, EC 2.7.1.40). Catalysed by pyruvate kinase: CQ11_00325.
* 2-Oxoglutarate <=> Succinyl-CoA. 2-Oxoglutarate + CoA + NAD+ <=> Succinyl-CoA + CO2 + NADH + H+ (R08549, EC 1.2.1.105). Catalysed by dihydrolipoyl dehydrogenase: CQ11_01140; multifunctional 2-oxoglutarate metabolism enzyme: kgd.
* (S)-Methylmalonate semialdehyde <=> Propanoyl-CoA. (S)-Methylmalonate semialdehyde + CoA + NAD+ <=> Propanoyl-CoA + CO2 + NADH + H+ (R00935, EC 1.2.1.27). Catalysed by malonate-semialdehyde dehydrogenase (acetylating) / methylmalonate-semialdehyde dehydrogenase: CQ11_06925.
* Itaconate <=> Itaconyl-CoA. ATP + Itaconate + CoA <=> ADP + Orthophosphate + Itaconyl-CoA (R02404, EC 6.2.1.5). Catalysed by succinyl-CoA synthetase alpha subunit: CQ11_04275; succinyl-CoA synthetase beta subunit: CQ11_04280.
* 2-Deoxy-5-keto-D-gluconic acid 6-phosphate <=> 2-Deoxy-5-keto-D-gluconic acid. 2-Deoxy-5-keto-D-gluconic acid + ATP <=> 2-Deoxy-5-keto-D-gluconic acid 6-phosphate + ADP (R05661, EC 2.7.1.92). Catalysed by 5-dehydro-2-deoxygluconokinase: CQ11_06905.
* D-Fructose 6-phosphate <=> D-Fructose 1,6-bisphosphate. Diphosphate + D-Fructose 6-phosphate <=> Orthophosphate + D-Fructose 1,6-bisphosphate (R00764, EC 2.7.1.90). Catalysed by diphosphate-dependent phosphofructokinase: CQ11_01075; ATP-dependent phosphofructokinase / diphosphate-dependent phosphofructokinase: CQ11_00500.
* D-Ribulose 5-phosphate <=> D-Ribulose. ATP + D-Ribulose <=> ADP + D-Ribulose 5-phosphate (R01526, EC 2.7.1.16). Catalysed by L-ribulokinase: CQ11_09080.
* GTP <=> Guanosine 3'-diphosphate 5'-triphosphate. ATP + GTP <=> AMP + Guanosine 3'-diphosphate 5'-triphosphate (R00429, EC 2.7.6.5). Catalysed by GTP diphosphokinase / guanosine-3',5'-bis(diphosphate) 3'-diphosphatase: CQ11_00790.
* Guanosine 3'-diphosphate 5'-triphosphate <=> Guanosine 3',5'-bis(diphosphate). Guanosine 3'-diphosphate 5'-triphosphate + H2O <=> Guanosine 3',5'-bis(diphosphate) + Orthophosphate (R03409, EC 3.6.1.11, 3.6.1.40). Catalysed by exopolyphosphatase / guanosine-5'-triphosphate,3'-diphosphate pyrophosphatase: CQ11_05735.
* Guanosine 3',5'-bis(diphosphate) <=> GDP. Guanosine 3',5'-bis(diphosphate) + H2O <=> GDP + Diphosphate (R00336, EC 3.1.7.2). Catalysed by GTP diphosphokinase / guanosine-3',5'-bis(diphosphate) 3'-diphosphatase: CQ11_00790.
* GDP <=> GTP. GTP + Pyruvate <=> GDP + Phosphoenolpyruvate (R00430, EC 2.7.1.40). Catalysed by pyruvate kinase: CQ11_00325.
* GTP <=> 3',5'-Cyclic GMP. GTP <=> 3',5'-Cyclic GMP + Diphosphate (R00434, EC 4.6.1.1). Catalysed by adenylate cyclase: CQ11_05195.
* Guanine <=> GMP. GMP + Diphosphate <=> Guanine + 5-Phospho-alpha-D-ribose 1-diphosphate (R01229, EC 2.4.2.8). Catalysed by hypoxanthine phosphoribosyltransferase: CQ11_09680.
* Xanthine <=> Xanthosine 5'-phosphate. Xanthosine 5'-phosphate + Diphosphate <=> Xanthine + 5-Phospho-alpha-D-ribose 1-diphosphate (R02142, EC 2.4.2.8). Catalysed by hypoxanthine phosphoribosyltransferase: CQ11_09680.
* Xanthosine 5'-phosphate <=> Xanthosine. Xanthosine 5'-phosphate + H2O <=> Xanthosine + Orthophosphate (R02719, EC 3.1.3.5). Catalysed by 5'-nucleotidase: CQ11_07480, CQ11_08990; 5'-nucleotidase: CQ11_03890; 5'-nucleotidase / UDP-sugar diphosphatase: CQ11_09395.
* Xanthosine <=> Xanthine. Xanthosine + Orthophosphate <=> Xanthine + alpha-D-Ribose 1-phosphate (R02297, EC 2.4.2.1). Catalysed by purine-nucleoside phosphorylase: CQ11_04025; purine-nucleoside phosphorylase: deoD.
* dGTP <=> dGMP. dGTP + H2O <=> dGMP + Diphosphate (R01855, EC 3.6.1.-). Catalysed by XTP/dITP diphosphohydrolase: CQ11_03755.
* dGTP <=> Deoxyguanosine. dGTP + H2O <=> Deoxyguanosine + Triphosphate (R01856, EC 3.1.5.1). Catalysed by dGTPase: CQ11_01510.
* Deoxyguanosine <=> dGMP. dGMP + H2O <=> Deoxyguanosine + Orthophosphate (R01968, EC 3.1.3.5). Catalysed by 5'-nucleotidase: CQ11_07480, CQ11_08990; 5'-nucleotidase: CQ11_03890; 5'-nucleotidase / UDP-sugar diphosphatase: CQ11_09395.
* Deoxyguanosine <=> Guanine. Deoxyguanosine + Orthophosphate <=> Guanine + 2-Deoxy-D-ribose 1-phosphate (R01969, EC 2.4.2.1). Catalysed by purine-nucleoside phosphorylase: CQ11_04025; purine-nucleoside phosphorylase: deoD.
* GTP <=> dGTP. GTP + Formate <=> dGTP + CO2 + H2O (R11633, EC 1.1.98.6). Catalysed by ribonucleoside-triphosphate reductase (formate): CQ11_07895.
* Dihydrofolate <=> Folate. Dihydrofolate + NAD+ <=> Folate + NADH + H+ (R02235, EC 1.5.1.3). Catalysed by dihydrofolate reductase: CQ11_10595.
* Folate <=> Tetrahydrofolate. Tetrahydrofolate + 2 NAD+ <=> Folate + 2 NADH + 2 H+ (R00937, EC 1.5.1.3). Catalysed by dihydrofolate reductase: CQ11_10595.
* Tetrahydrofolate <=> 10-Formyltetrahydrofolate. 10-Formyltetrahydrofolate + H2O <=> Formate + Tetrahydrofolate (R00944, EC 3.5.1.10). Catalysed by formyltetrahydrofolate deformylase: purU (CQ11_04110).
* Folinic acid <=> 5,10-Methenyltetrahydrofolate. ATP + Folinic acid + H+ <=> ADP + Orthophosphate + 5,10-Methenyltetrahydrofolate (R02301, EC 6.3.3.2). Catalysed by 5-formyltetrahydrofolate cyclo-ligase: CQ11_06250.
* Tetrahydrofolate <=> 10-Formyltetrahydrofolate. L-Methionyl-tRNA + 10-Formyltetrahydrofolate <=> Tetrahydrofolate + N-Formylmethionyl-tRNA (R03940, EC 2.1.2.9). Catalysed by methionyl-tRNA formyltransferase: CQ11_00610.
* Tetrahydrofolate <=> 5,10-Methenyltetrahydrofolate. 5'-Phosphoribosylglycinamide + 5,10-Methenyltetrahydrofolate + H2O <=> 5'-Phosphoribosyl-N-formylglycinamide + Tetrahydrofolate (R04326, EC 2.1.2.2). Catalysed by phosphoribosylglycinamide formyltransferase 1: CQ11_04430.
* Folate <=> Tetrahydrofolate. Tetrahydrofolate + 2 NADP+ <=> Folate + 2 NADPH + 2 H+ (R00940, EC 1.5.1.3). Catalysed by dihydrofolate reductase: CQ11_10595.
* Dihydrofolate <=> Folate. Dihydrofolate + NADP+ <=> Folate + NADPH + H+ (R02236, EC 1.5.1.3). Catalysed by dihydrofolate reductase: CQ11_10595.
* L-Methionine <=> Methanethiol. O-Acetyl-L-homoserine + Methanethiol <=> L-Methionine + Acetate (R00651, EC 2.5.1.49). Catalysed by O-acetylhomoserine (thiol)-lyase: CQ11_05925.
* Thiosulfate <=> Sulfite. Thiosulfate + Cyanide ion <=> Sulfite + Thiocyanate (R01931, EC 2.8.1.1). Catalysed by thiosulfate sulfurtransferase: CQ11_00115.
* Adenosine <=> Adenine. Adenosine + Orthophosphate <=> Adenine + alpha-D-Ribose 1-phosphate (R01561, EC 2.4.2.1). Catalysed by purine-nucleoside phosphorylase: CQ11_04025; purine-nucleoside phosphorylase: deoD; purine-nucleoside/S-methyl-5'-thioadenosine phosphorylase / adenosine deaminase: CQ11_01600.
* AMP <=> Adenine. AMP + Diphosphate <=> Adenine + 5-Phospho-alpha-D-ribose 1-diphosphate (R00190, EC 2.4.2.7). Catalysed by adenine phosphoribosyltransferase: CQ11_00795.
* ATP <=> 3',5'-Cyclic AMP. ATP <=> 3',5'-Cyclic AMP + Diphosphate (R00089, EC 4.6.1.1). Catalysed by adenylate cyclase: CQ11_05195.
* dATP <=> dADP. dATP + Pyruvate <=> dADP + Phosphoenolpyruvate (R01138, EC 2.7.1.40). Catalysed by pyruvate kinase: CQ11_00325.
* dADP <=> dAMP. ATP + dAMP <=> ADP + dADP (R01547, EC 2.7.4.3). Catalysed by adenylate kinase: CQ11_04665.
* dAMP <=> Deoxyadenosine. dAMP + H2O <=> Deoxyadenosine + Orthophosphate (R02088, EC 3.1.3.5). Catalysed by 5'-nucleotidase: CQ11_07480, CQ11_08990; 5'-nucleotidase: CQ11_03890; 5'-nucleotidase / UDP-sugar diphosphatase: CQ11_09395.
* Deoxyadenosine <=> Deoxyinosine. Deoxyadenosine + H2O <=> Deoxyinosine + Ammonia (R02556, EC 3.5.4.4). Catalysed by adenosine deaminase: CQ11_04880.
* Deoxyadenosine <=> Adenine. Deoxyadenosine + Orthophosphate <=> Adenine + 2-Deoxy-D-ribose 1-phosphate (R02557, EC 2.4.2.1). Catalysed by purine-nucleoside phosphorylase: CQ11_04025; purine-nucleoside phosphorylase: deoD.
* ATP <=> dATP. ATP + Formate <=> dATP + CO2 + H2O (R11634, EC 1.1.98.6). Catalysed by ribonucleoside-triphosphate reductase (formate): CQ11_07895.
* Methanesulfonic acid <=> Sulfite. Methanesulfonic acid + Reduced FMN + Oxygen <=> FMN + Sulfite + H2O + Formaldehyde (R10206, EC 1.14.14.34, 1.14.14.5). Catalysed by FMN reductase: CQ11_10590.
* Dimethyl sulfide <=> Dimethyl sulfoxide. Dimethyl sulfide + Menaquinone + H2O <=> Dimethyl sulfoxide + Menaquinol (R09501, EC 1.8.5.3). Catalysed by anaerobic dimethyl sulfoxide reductase subunit A: CQ11_08635; anaerobic dimethyl sulfoxide reductase subunit B: CQ11_08630.
* 1-(5'-Phosphoribosyl)-5-amino-4-imidazolecarboxamide <=> 5-Amino-4-imidazolecarboxyamide. 1-(5'-Phosphoribosyl)-5-amino-4-imidazolecarboxamide + Diphosphate <=> 5-Amino-4-imidazolecarboxyamide + 5-Phospho-alpha-D-ribose 1-diphosphate (R04378, EC 2.4.2.7). Catalysed by adenine phosphoribosyltransferase: CQ11_00795.
* Inosine <=> Hypoxanthine. Inosine + H2O <=> Hypoxanthine + D-Ribose (R01770, EC 3.2.2.2). Catalysed by inosine/uridine nucleosidase: rihB (CQ11_05755).
* Hypoxanthine <=> Deoxyinosine. Deoxyinosine + Orthophosphate <=> Hypoxanthine + 2-Deoxy-D-ribose 1-phosphate (R02748, EC 2.4.2.1). Catalysed by purine-nucleoside phosphorylase: CQ11_04025; purine-nucleoside phosphorylase: deoD.
* IMP <=> Hypoxanthine. IMP + Diphosphate <=> Hypoxanthine + 5-Phospho-alpha-D-ribose 1-diphosphate (R01132, EC 2.4.2.8). Catalysed by hypoxanthine phosphoribosyltransferase: CQ11_09680.
* Dimethylallyl diphosphate <=> tRNA containing 6-isopentenyladenosine. Dimethylallyl diphosphate + tRNA adenine <=> Diphosphate + tRNA containing 6-isopentenyladenosine (R01122, EC 2.5.1.75). Catalysed by tRNA dimethylallyltransferase: CQ11_01735.
* 2-Oxobutanoate <=> Propanoyl-CoA. 2-Oxobutanoate + CoA <=> Propanoyl-CoA + Formate (R06987, EC 2.3.1.54). Catalysed by formate C-acetyltransferase: CQ11_02460.
* alpha-D-Glucose <=> D-Fructose (R00878, EC 5.3.1.5). Catalysed by xylose isomerase: CQ11_09205.
* D-Fructose <=> D-Fructose 6-phosphate. ATP + D-Fructose <=> ADP + D-Fructose 6-phosphate (R00760, EC 2.7.1.4). Catalysed by fructokinase: CQ11_02925, CQ11_05635.
* D-Fructose 1-phosphate <=> Glycerone phosphate. D-Fructose 1-phosphate <=> Glycerone phosphate + D-Glyceraldehyde (R02568, EC 4.1.2.13). Catalysed by fructose-bisphosphate aldolase, class II: CQ11_08795, CQ11_09185.
* alpha-D-Glucose <=> beta-D-Glucose (R01602, EC 5.1.3.3). Catalysed by aldose 1-epimerase: CQ11_02845, CQ11_06580, CQ11_09240.
* beta-D-Glucose <=> beta-D-Glucose 6-phosphate. ATP + beta-D-Glucose <=> ADP + beta-D-Glucose 6-phosphate (R01600, EC 2.7.1.2). Catalysed by glucokinase: CQ11_07055, CQ11_08605, CQ11_10145.
* beta-D-Glucose <=> beta-D-Glucose 6-phosphate. Polyphosphate + beta-D-Glucose <=> Polyphosphate + beta-D-Glucose 6-phosphate (R02187, EC 2.7.1.63). Catalysed by polyphosphate glucokinase: CQ11_01195, CQ11_04600.
* alpha-D-Glucose <=> Dextrin. Dextrin + H2O <=> D-Glucose + Dextrin (R01791, EC 3.2.1.10). Catalysed by oligo-1,6-glucosidase: CQ11_05325.
* alpha-D-Glucose 6-phosphate <=> alpha-D-Glucose. Protein N(pi)-phospho-L-histidine + D-Glucose <=> Protein histidine + alpha-D-Glucose 6-phosphate (R02738, EC 2.7.1.199). Catalysed by sugar PTS system EIIA component: CQ11_06030.
* CTP <=> CMP. CTP + H2O <=> CMP + Diphosphate (R00515, EC 3.6.1.-). Catalysed by nucleoside triphosphate pyrophosphatase: CQ11_05205.
* CMP <=> Cytidine. CMP + H2O <=> Cytidine + Orthophosphate (R00511, EC 3.1.3.5). Catalysed by 5'-nucleotidase: CQ11_07480, CQ11_08990; 5'-nucleotidase: CQ11_03890; 5'-nucleotidase / UDP-sugar diphosphatase: CQ11_09395.
* Cytidine <=> Uridine. Cytidine + H2O <=> Uridine + Ammonia (R01878, EC 3.5.4.5). Catalysed by cytidine deaminase: CQ11_04060.
* Uridine <=> Uracil. Uridine + H2O <=> Uracil + D-Ribose (R01080, EC 3.2.2.3). Catalysed by inosine/uridine nucleosidase: rihB.
* CMP <=> Cytidine. ATP + Cytidine <=> ADP + CMP (R00513, EC 2.7.1.48). Catalysed by uridine kinase: CQ11_04835.
* CMP <=> Cytidine. UTP + Cytidine <=> UDP + CMP (R00516). Catalysed by uridine kinase: CQ11_04835.
* CMP <=> Cytidine. GTP + Cytidine <=> GDP + CMP (R00517, EC 2.7.1.48). Catalysed by uridine kinase: CQ11_04835.
* CMP <=> Cytidine. dATP + Cytidine <=> dADP + CMP (R01548). Catalysed by uridine kinase: CQ11_04835.
* CMP <=> Cytidine. dGTP + Cytidine <=> dGDP + CMP (R02091). Catalysed by uridine kinase: CQ11_04835.
* CMP <=> Cytidine. dCTP + Cytidine <=> dCDP + CMP (R02371). Catalysed by uridine kinase: CQ11_04835.
* CMP <=> Cytidine. dUTP + Cytidine <=> dUDP + CMP (R02372). Catalysed by uridine kinase: CQ11_04835.
* dCTP <=> dUTP. dCTP + H2O <=> dUTP + Ammonia (R02325, EC 3.5.4.13). Catalysed by dCTP deaminase: CQ11_08495.
* dUDP <=> dUMP. ATP + dUMP <=> ADP + dUDP (R02098, EC 2.7.4.9). Catalysed by dTMP kinase: CQ11_08425.
* dUTP <=> UTP. UTP + Formate <=> dUTP + CO2 + H2O (R11635, EC 1.1.98.6). Catalysed by ribonucleoside-triphosphate reductase (formate): CQ11_07895.
* CTP <=> dCTP. CTP + Formate <=> dCTP + CO2 + H2O (R11636, EC 1.1.98.6). Catalysed by ribonucleoside-triphosphate reductase (formate): CQ11_07895.
* L-Serine <=> Dehydroalanine. L-Serine <=> Dehydroalanine + H2O (R00590, EC 4.3.1.17). Catalysed by L-serine dehydratase: CQ11_00865.
* L-Serine <=> 5,10-Methylenetetrahydromethanopterin. L-Serine + 5,6,7,8-Tetrahydromethanopterin <=> 5,10-Methylenetetrahydromethanopterin + Glycine + H2O (R09099, EC 2.1.2.1). Catalysed by glycine hydroxymethyltransferase: CQ11_04105.
* Chitobiose <=> N-Acetyl-D-glucosamine. Chitobiose + H2O <=> 2 N-Acetyl-D-glucosamine (R00022, EC 3.2.1.52). Catalysed by beta-N-acetylhexosaminidase: CQ11_02215; hexosaminidase: CQ11_09335.
* Hydroxyproline <=> L-1-Pyrroline-3-hydroxy-5-carboxylate. Hydroxyproline + NAD+ <=> L-1-Pyrroline-3-hydroxy-5-carboxylate + NADH + H+ (R03291, EC 1.5.1.2). Catalysed by pyrroline-5-carboxylate reductase: CQ11_02160.
* Hydroxyproline <=> L-1-Pyrroline-3-hydroxy-5-carboxylate. Hydroxyproline + NADP+ <=> L-1-Pyrroline-3-hydroxy-5-carboxylate + NADPH + H+ (R03293, EC 1.5.1.2). Catalysed by pyrroline-5-carboxylate reductase: CQ11_02160.
* alpha-D-Ribose 1-phosphate <=> D-Ribose 5-phosphate (R01057, EC 5.4.2.2). Catalysed by phosphoglucomutase: CQ11_06810.
* UMP <=> UTP. UTP + H2O <=> UMP + Diphosphate (R00662, EC 3.6.1.-). Catalysed by nucleoside triphosphate pyrophosphatase: CQ11_05205.
* UMP <=> Uridine. UMP + H2O <=> Uridine + Orthophosphate (R00963, EC 3.1.3.5). Catalysed by 5'-nucleotidase: CQ11_07480, CQ11_08990; 5'-nucleotidase: CQ11_03890; 5'-nucleotidase / UDP-sugar diphosphatase: CQ11_09395.
* UMP <=> Uracil. UMP + Diphosphate <=> Uracil + 5-Phospho-alpha-D-ribose 1-diphosphate (R00966, EC 2.4.2.9). Catalysed by uracil phosphoribosyltransferase: CQ11_08200; pyrimidine operon attenuation protein / uracil phosphoribosyltransferase: CQ11_08655.
* UMP <=> Uridine. UTP + Uridine <=> UDP + UMP (R00967). Catalysed by uridine kinase: CQ11_04835.
* UMP <=> Uridine. GTP + Uridine <=> GDP + UMP (R00968, EC 2.7.1.48). Catalysed by uridine kinase: CQ11_04835.
* UMP <=> Uridine. ITP + Uridine <=> IDP + UMP (R00970). Catalysed by uridine kinase: CQ11_04835.
* UMP <=> Uridine. dGTP + Uridine <=> dGDP + UMP (R01880). Catalysed by uridine kinase: CQ11_04835.
* UMP <=> Uridine. dTTP + Uridine <=> dTDP + UMP (R02097). Catalysed by uridine kinase: CQ11_04835.
* UMP <=> Uridine. dCTP + Uridine <=> dCDP + UMP (R02327). Catalysed by uridine kinase: CQ11_04835.
* UMP <=> Uridine. dUTP + Uridine <=> dUDP + UMP (R02332). Catalysed by uridine kinase: CQ11_04835.
* Thiamin diphosphate <=> Thiamin monophosphate. Thiamin diphosphate + H2O <=> Thiamin monophosphate + Orthophosphate (R00615, EC 3.6.1.-). Catalysed by ribosome biogenesis GTPase / thiamine phosphate phosphatase: CQ11_10085.
* Thiamin diphosphate <=> Thiamin triphosphate. Thiamin diphosphate + ADP <=> Thiamin triphosphate + AMP (R11319, EC 2.7.4.3). Catalysed by adenylate kinase: CQ11_04665.
* Inositol 1-phosphate <=> myo-Inositol. Inositol 1-phosphate + H2O <=> myo-Inositol + Orthophosphate (R01185, EC 3.1.3.25). Catalysed by myo-inositol-1(or 4)-monophosphatase: CQ11_05020, CQ11_06860.
* myo-Inositol <=> 2,4,6/3,5-Pentahydroxycyclohexanone. myo-Inositol + NAD+ <=> 2,4,6/3,5-Pentahydroxycyclohexanone + NADH + H+ (R01183, EC 1.1.1.18). Catalysed by myo-inositol 2-dehydrogenase / D-chiro-inositol 1-dehydrogenase: CQ11_06880, CQ11_06890.
* 2,4,6/3,5-Pentahydroxycyclohexanone <=> 3D-3,5/4-Trihydroxycyclohexane-1,2-dione. 2,4,6/3,5-Pentahydroxycyclohexanone <=> 3D-3,5/4-Trihydroxycyclohexane-1,2-dione + H2O (R02782, EC 4.2.1.44). Catalysed by inosose dehydratase: CQ11_06885.
* 3D-3,5/4-Trihydroxycyclohexane-1,2-dione <=> 5-Deoxy-D-glucuronate. 3D-3,5/4-Trihydroxycyclohexane-1,2-dione + H2O <=> 5-Deoxy-D-glucuronate (R08603, EC 3.7.1.22). Catalysed by 3D-(3,5/4)-trihydroxycyclohexane-1,2-dione acylhydrolase (decyclizing): CQ11_06920.
* 5-Deoxy-D-glucuronate <=> 2-Deoxy-5-keto-D-gluconic acid (R08503, EC 5.3.1.30). Catalysed by 5-deoxy-glucuronate isomerase: CQ11_06915.
* 1-Phosphatidyl-D-myo-inositol <=> Phosphatidyl-myo-inositol monomannoside. GDP-D-mannose + 1-Phosphatidyl-D-myo-inositol <=> GDP + Phosphatidyl-myo-inositol monomannoside (R12038, EC 2.4.1.345). Catalysed by phosphatidyl-myo-inositol alpha-mannosyltransferase: CQ11_00845.
* Triacylated phosphatidyl-myo-inositol monomannoside <=> Triacylated phosphatidyl-myo-inositol dimannoside. GDP-D-mannose + Triacylated phosphatidyl-myo-inositol monomannoside <=> GDP + Triacylated phosphatidyl-myo-inositol dimannoside (R12041, EC 2.4.1.346). Catalysed by phosphatidyl-myo-inositol dimannoside synthase: CQ11_03645.
* Phosphatidyl-myo-inositol monomannoside <=> Phosphatidyl-myo-inositol dimannoside. GDP-D-mannose + Phosphatidyl-myo-inositol monomannoside <=> GDP + Phosphatidyl-myo-inositol dimannoside (R12040, EC 2.4.1.346). Catalysed by phosphatidyl-myo-inositol dimannoside synthase: CQ11_03645.
* Menaquinone <=> Menaquinol. Menaquinone + H+ + NADH <=> Menaquinol + NAD+ (R02964, EC 1.6.5.2). Catalysed by NAD(P)H dehydrogenase (quinone): CQ11_02840.
* 2-Polyprenyl-6-methoxy-1,4-benzoquinone <=> 2-Polyprenyl-3-methyl-6-methoxy-1,4-benzoquinone. 2-Polyprenyl-6-methoxy-1,4-benzoquinone + S-Adenosyl-L-methionine <=> 2-Polyprenyl-3-methyl-6-methoxy-1,4-benzoquinone + S-Adenosyl-L-homocysteine (R08774). Catalysed by demethylmenaquinone methyltransferase / 2-methoxy-6-polyprenyl-1,4-benzoquinol methylase: CQ11_09945.
* Links Ubiquinol and Ubiquinone. 2 Ubiquinol + Oxygen + 4 H+ <=> 2 Ubiquinone + 2 H2O + 4 H+ (R11325, EC 7.1.1.7). Catalysed by cytochrome bd ubiquinol oxidase subunit I: CQ11_03515; cytochrome bd ubiquinol oxidase subunit II: CQ11_03520.
* meso-2,6-Diaminoheptanedioate <=> UDP-N-acetylmuramoyl-L-alanyl-gamma-D-glutamyl-meso-2,6-diaminopimelate. ATP + UDP-N-acetylmuramoyl-L-alanyl-D-glutamate + meso-2,6-Diaminoheptanedioate <=> ADP + Orthophosphate + UDP-N-acetylmuramoyl-L-alanyl-gamma-D-glutamyl-meso-2,6-diaminopimelate (R02788, EC 6.3.2.13). Catalysed by UDP-N-acetylmuramoyl-L-alanyl-D-glutamate--2,6-diaminopimelate ligase: CQ11_01645.
* UDP-N-acetylmuramoyl-L-alanyl-gamma-D-glutamyl-meso-2,6-diaminopimelate <=> UDP-N-acetylmuramoyl-L-alanyl-D-glutamyl-6-carboxy-L-lysyl-D-alanyl-D-alanine. ATP + UDP-N-acetylmuramoyl-L-alanyl-gamma-D-glutamyl-meso-2,6-diaminopimelate + D-Alanyl-D-alanine <=> ADP + Orthophosphate + UDP-N-acetylmuramoyl-L-alanyl-D-glutamyl-6-carboxy-L-lysyl-D-alanyl-D-alanine (R04617, EC 6.3.2.10). Catalysed by UDP-N-acetylmuramoyl-tripeptide--D-alanyl-D-alanine ligase: CQ11_01640.
* UDP-N-acetylmuramoyl-L-alanyl-D-glutamyl-6-carboxy-L-lysyl-D-alanyl-D-alanine <=> Undecaprenyl-diphospho-N-acetylmuramoyl-L-alanyl-D-glutamyl-meso-2,6-diaminopimeloyl-D-alanyl-D-alanine. UDP-N-acetylmuramoyl-L-alanyl-D-glutamyl-6-carboxy-L-lysyl-D-alanyl-D-alanine + di-trans,poly-cis-Undecaprenyl phosphate <=> UMP + Undecaprenyl-diphospho-N-acetylmuramoyl-L-alanyl-D-glutamyl-meso-2,6-diaminopimeloyl-D-alanyl-D-alanine (R05630, EC 2.7.8.13). Catalysed by phospho-N-acetylmuramoyl-pentapeptide-transferase: CQ11_01635.
* Undecaprenyl-diphospho-N-acetylmuramoyl-L-alanyl-D-glutamyl-meso-2,6-diaminopimeloyl-D-alanyl-D-alanine <=> Undecaprenyl-diphospho-N-acetylmuramoyl-(N-acetylglucosamine)-L-alanyl-D-glutamyl-meso-2,6-diaminopimeloyl-D-alanyl-D-alanine. Undecaprenyl-diphospho-N-acetylmuramoyl-L-alanyl-D-glutamyl-meso-2,6-diaminopimeloyl-D-alanyl-D-alanine + UDP-N-acetyl-alpha-D-glucosamine <=> Undecaprenyl-diphospho-N-acetylmuramoyl-(N-acetylglucosamine)-L-alanyl-D-glutamyl-meso-2,6-diaminopimeloyl-D-alanyl-D-alanine + UDP (R05032, EC 2.4.1.227). Catalysed by UDP-N-acetylglucosamine--N-acetylmuramyl-(pentapeptide) pyrophosphoryl-undecaprenol N-acetylglucosamine transferase: CQ11_01620.
* Sucrose <=> D-Glucose + D-Fructose. Sucrose + H2O <=> D-Fructose + D-Glucose (R00801, EC 3.2.1.10, 3.2.1.20). Catalysed by oligo-1,6-glucosidase: CQ11_05325; alpha-glucosidase: CQ11_05555, CQ11_09605, CQ11_10400.
* L-Xylulose <=> L-Xylulose 1-phosphate. ATP + L-Xylulose <=> ADP + L-Xylulose 1-phosphate (R01902, EC 2.7.1.5). Catalysed by rhamnulokinase: CQ11_03110.
* Nicotinate D-ribonucleotide <=> Nicotinate. Nicotinate D-ribonucleotide + Diphosphate + ADP + Orthophosphate <=> Nicotinate + 5-Phospho-alpha-D-ribose 1-diphosphate + ATP + H2O + H+ (R01724, EC 6.3.4.21). Catalysed by nicotinate phosphoribosyltransferase: CQ11_03785.
* Nicotinate <=> Nicotinamide. Nicotinamide + H2O <=> Nicotinate + Ammonia (R01268, EC 3.5.1.19). Catalysed by nicotinamidase/pyrazinamidase: CQ11_05900.
* Nicotinate D-ribonucleotide <=> Deamino-NAD+. Deamino-NAD+ + H2O <=> AMP + Nicotinate D-ribonucleotide (R03004, EC 3.6.1.22). Catalysed by NAD+ diphosphatase: CQ11_10490.
